One subsystem of iJN739 (federatedcloud/DouglasMetabolicModels), a genome-scale metabolic model of an organism or community that the file does not name: 3 reactions.

- ATP + H2O => H + ADP + Phosphate in the cytoplasm. ATP maintenance requirement (EC 3.6.1.15, 3.6.1.3, 3.6.1.5), no gene assigned.
- CO2 + H2O <=> H + Bicarbonate in the cytoplasm. HCO3 equilibration reaction (EC 4.2.1.1), no gene assigned.
- H + Bicarbonate <=> carbonic_acid in the cytoplasm. carboxylic acid dissociation, no gene assigned.

Subsystem: Unassigned